One subsystem of AAA028G02 (joshamilton/Hamilton_acI_2017), a genome-scale metabolic model of an organism or community that the file does not name: 10 reactions and 7 genes.
The model file names no subsystems; reactions are grouped by the subsystem or pathway that their identifiers have in BiGG, VMH, KEGG or MetaCyc, so a group may be only a fragment of its pathway.

1. (S)-3-Hydroxyisobutyryl-CoA hydro-lyase, EC 4.2.1.17
   Methacrylyl-CoA <-> (S)-3-Hydroxyisobutyryl-CoA  (cytosol)
   Genes: AAA028G02_CDS_2185 or AAA028G02_CDS_1780

2. L-Leucine:2-oxoglutarate aminotransferase, EC 2.6.1.42, 2.6.1.6, 2.6.1.67
   L-Leucine <-> 4MOP  (cytosol)
   Genes: AAA028G02_CDS_2065

3. 3-methylbutanoyl-CoA:enzyme N6-(dihydrolipoyl)lysine, EC 2.3.1.168
   Dihydrolipoamide + Isovaleryl-CoA <-> S-(3-Methylbutanoyl)-dihydrolipoamide-E  (cytosol)
   Genes: AAA028G02_CDS_2201

4. L-Isoleucine:2-oxoglutarate aminotransferase, EC 2.6.1.42
   L-Isoleucine <-> 3MOP  (cytosol)
   Genes: AAA028G02_CDS_2065

5. Propanoyl-CoA:acetyl-CoA C-acyltransferase, EC 2.3.1.16, 2.3.1.9
   Propionyl-CoA <-> 2-Methylacetoacetyl-CoA  (cytosol)
   Genes: AAA028G02_CDS_2163

6. L-Valine:2-oxoglutarate aminotransferase, EC 2.6.1.42, 2.6.1.6
   L-Valine <-> 3-Methyl-2-oxobutanoate  (cytosol)
   Genes: AAA028G02_CDS_2065

7. 3-Methylcrotonoyl-CoA:carbon-dioxide ligase (ADP-forming), EC 6.4.1.4
   Dimethylacryloyl-CoA <-> 3-Methylglutaconyl-CoA  (cytosol)
   Genes: AAA028G02_CDS_1782 or (AAA028G02_CDS_1783 and unknown gene)

8. (S)-2-methylbutanoyl-CoA:enzyme N6-(dihydrolipoyl)lysine, EC 2.3.1.168
   Dihydrolipoamide + 2-Methylbutyryl-CoA <-> S-(2-Methylbutanoyl)-dihydrolipoamide-E  (cytosol)
   Genes: AAA028G02_CDS_2201

9. (2S,3S)-3-Hydroxy-2-methylbutanoyl-CoA hydro-liase, EC 4.2.1.17
   2-methyl-3-hydroxy-butyryl-CoA <-> Tiglyl-CoA  (cytosol)
   Genes: AAA028G02_CDS_2185 or AAA028G02_CDS_1780

10. 2-methylpropanoyl-CoA:enzyme N6-(dihydrolipoyl)lysine, EC 2.3.1.168
   Dihydrolipoamide + Isobutyryl-CoA <-> S-(2-Methylpropionyl)-dihydrolipoamide  (cytosol)
   Genes: AAA028G02_CDS_2201

Genes: AAA028G02_CDS_2185, AAA028G02_CDS_1780, AAA028G02_CDS_2065, AAA028G02_CDS_2201, AAA028G02_CDS_2163, AAA028G02_CDS_1782, AAA028G02_CDS_1783

Subsystem: Valine, leucine and isoleucine degradation